A KEGG organism pathway
Organism: Anaeromyxobacter paludicola (Prokaryotes > Bacteria > Myxococcota > Anaeromyxobacter)
Projected from a reference pathway through KEGG orthologs, so not all of it need apply to this organism.

[Reaction sequence 1 (genes listed for only part of it)]
(1) Sulfate => Adenylyl sulfate. ATP + Sulfate <=> Diphosphate + Adenylyl sulfate (R00529, EC 2.7.7.4). Catalysed by sulfate adenylyltransferase subunit 1: AMPC_15520; sulfate adenylyltransferase subunit 2: cysD_2 (AMPC_15510).
(2) Adenylyl sulfate => 3'-Phosphoadenylyl sulfate. ATP + Adenylyl sulfate <=> ADP + 3'-Phosphoadenylyl sulfate (R00509, EC 2.7.1.25). Catalysed by adenylylsulfate kinase: AMPC_09250, cysC (AMPC_15540).
(3) 3'-Phosphoadenylyl sulfate => Sulfite. Thioredoxin + 3'-Phosphoadenylyl sulfate <=> Thioredoxin disulfide + Sulfite + Adenosine 3',5'-bisphosphate (R02021, EC 1.8.4.8). Catalysed by phosphoadenosine phosphosulfate reductase: AMPC_15530.
(4) Sulfite => Hydrogen sulfide. Reaction R00858 or R00859. No gene is listed for this step.

[Further reactions]
* Hydrogen sulfide => L-Cysteine. O-Acetyl-L-serine + Hydrogen sulfide <=> L-Cysteine + Acetate (R00897, EC 2.5.1.47). Catalysed by cysteine synthase: cysK (AMPC_15620), cysK1 (AMPC_31510).

Name of this pathway: Sulfur cycle - Anaeromyxobacter paludicola
KEGG pathway apau01320
Class: Pathway map

[Modules complete in this genome]
* Cysteine biosynthesis, serine => cysteine (M00021)
